One subsystem of F_prausnitzii_A2165 (cumbof/muODE), a genome-scale metabolic model of an organism or community that the file does not name: 3 reactions and 3 genes.

1. malonyl-CoA carboxy-lyase (acetyl-CoA-forming), EC 4.1.1.9
   H+ + Malonyl-CoA => CO2 + Acetyl-CoA  (cytosol)
   Genes: CP022479_1_2165
   KEGG R00233; MetaNetX MNXR101412

2. Methylmalonyl-CoA carboxy-lyase, EC 4.1.1.9
   Methylmalonyl-CoA => CO2 + Propionyl-CoA  (cytosol)
   Genes: CP022479_1_2889 or CP022479_1_692 or CP022479_1_2165
   KEGG R05373; MetaNetX MNXR109524

3. methylmalonyl-CoA carboxy-lyase, EC 4.1.1.9
   H+ + L-methylmalonyl-CoA => CO2 + Propionyl-CoA  (cytosol)
   Genes: CP022479_1_2889 or CP022479_1_692 or CP022479_1_2165

Genes: CP022479_1_2165, CP022479_1_2889, CP022479_1_692

Subsystem: tetracenomycin C biosynthesis